One subsystem of Listeria_innocua_Clip11262_SEED_model (yw595/SEED), a genome-scale metabolic model of Listeria innocua Clip11262: 25 reactions and 16 genes.

reaction | equation | compartment | EC | gene rule | PMID
P1,P4-Bis(5'-nucleosyl)-tetraphosphate nucleotidohydrolase | H2O + UppppU → UTP + UMP | cytosol | 3.6.1.17 | peg.2304 | -
UTP:ammonia ligase(ADP-forming) | ATP + NH3 + UTP ⇌ ADP + Phosphate + CTP + 2 H+ | cytosol | 6.3.4.2 | peg.2686 | -
ATP:nucleoside-diphosphate phosphatransferase | ATP + CDP ⇌ ADP + CTP | cytosol | 2.7.4.6 | peg.2030 | -
UTP:ammonia ligase(ADP-forming) | H2O + ATP + L-Glutamine + UTP → ADP + Phosphate + L-Glutamate + CTP + 2 H+ | cytosol | 6.3.4.2 | peg.2686 | -
ATP:nucleoside-diphosphate phosphatransferase | ATP + UDP ⇌ ADP + UTP | cytosol | 2.7.4.6 | peg.2030 | -
Uridine 5'-monophosphate phosphohydrolase | H2O + UMP → Phosphate + H+ + Uridine | cytosol | 3.1.3.5 | peg.3057 | -
ATP:CMP phosphotransferase | ATP + CMP ⇌ ADP + CDP | cytosol | 2.7.4.14, 2.7.4.25 | peg.2040 | -
ATP:nucleoside-diphosphate phosphatransferase | ATP + IDP ⇌ ADP + ITP | cytosol | 2.7.4.6 | peg.2030 | -
2'-Deoxycytidine 5'-monophosphate phosphohydrolase | H2O + dCMP → Phosphate + H+ + Deoxycytidine | cytosol | 3.1.3.5 | peg.3057 | -
Deoxycytidine aminohydrolase | H2O + H+ + Deoxycytidine → NH3 + Deoxyuridine | cytosol | 3.5.4.5 | peg.1489 | -
ATP:deoxyuridine 5'-phosphotransferase | ATP + Deoxyuridine ⇌ ADP + dUMP | cytosol | 2.7.1.21 | peg.2670 | -
5,10-Methylenetetrahydrofolate:dUMP C-methyltransferase | 5-10-Methylenetetrahydrofolate + dUMP → dTMP + Dihydrofolate | cytosol | 2.1.1.45 | peg.1975 | -
ATP:dTMP phosphotransferase | ATP + dTMP ⇌ ADP + dTDP | cytosol | 2.7.4.9 | peg.2822 | -
ATP:nucleoside-diphosphate phosphatransferase | ATP + dTDP ⇌ ADP + TTP | cytosol | 2.7.4.6 | peg.2030 | -
ATP:thymidine 5'-phosphotransferase | ATP + Thymidine ⇌ ADP + dTMP | cytosol | 2.7.1.21 | peg.2670 | -
Thymidylate 5'-phosphohydrolase | H2O + dTMP → Phosphate + H+ + Thymidine | cytosol | 3.1.3.5 | peg.3057 | -
deoxyuridine:orthophosphate 2-deoxy-D-ribosyltransferase | Phosphate + H+ + Deoxyuridine ⇌ Uracil + deoxyribose-1-phosphate | cytosol | 2.4.2.1 | (peg.1957) or (peg.2054) or (peg.2088) | -
UMP:pyrophosphate phosphoribosyltransferase | Uracil + PRPP → PPi + UMP | cytosol | 2.4.2.9 | peg.1941 | -
TRDR | NADPH + H+ + trdox ⇌ NADP + trdrd | cytosol | 1.8.1.9 | (peg.2062) or (peg.2472) or (peg.2604) | -
ATP:CMP phosphotransferase | ATP + dCMP ⇌ ADP + dCDP | cytosol | 2.7.4.14, 2.7.4.25 | peg.2040 | -
ATP:nucleoside-diphosphate phosphatransferase | ATP + dCDP ⇌ ADP + dCTP | cytosol | 2.7.4.6 | peg.2030 | -
ATP:nucleoside-diphosphate phosphatransferase | ATP + dUDP ⇌ ADP + dUTP | cytosol | 2.7.4.6 | peg.2030 | -
Cytidine-5'-monophosphate phosphohydrolase | H2O + CMP → Phosphate + H+ + Cytidine | cytosol | 3.1.3.5 | peg.3057 | -
Cytidine:orthophosphate alpha-D-ribosyltransferase | Phosphate + H+ + Cytidine ⇌ Cytosine + Ribose 1-phosphate | cytosol | 2.4.2.2 | peg.2088 | -
Cytidine aminohydrolase | H2O + H+ + Cytidine → NH3 + Uridine | cytosol | 3.5.4.5 | peg.1489 | -

Genes: peg.2088, peg.3057, peg.2822, peg.2304, peg.2040, peg.2030, peg.1975, peg.2670, peg.1489, peg.2062, peg.2472, peg.2604, peg.2686, peg.1941, peg.1957, peg.2054

Subsystem: pyrimidine conversions